methyl parathion degradation in an organism or community that the file does not name
Subsystem of ecoli_k12_genome (kshitijtandon/fisabio-gapseq-workshop), a genome-scale metabolic model of an organism or community that the file does not name. It holds 3 reactions and 1 gene.

reaction | equation | compartment | EC | gene rule | PMID
rxn03721_c0: rxn03721 | H2O + DNTP <=> H+ + PNP + DETP | cytosol | 3.1.8.1 | NP_418289.1 | -
rxn03837_c0: rxn03837 | H2O + Paraoxon <=> H+ + PNP + Diethylphosphoric acid | cytosol | 3.1.8.1 | NP_418289.1 | -
rxn11584_c0: rxn11584 | H2O + Aryl dialkyl phosphate <=> H+ + Phenol + Dialkyl phosphate | cytosol | 3.1.8.1 | NP_418289.1 | -